One subsystem of Path2Models BMID000000142178, a genome-scale metabolic model of butyrate-producing bacterium SSC/2: 2 reactions and 3 genes.
The model assigns no subsystems; reactions are grouped by the KEGG pathway of their KEGG reaction, so a group may be only a fragment of its pathway. Arrows are two-way because the pipeline did not curate directions.

reaction | equation | compartment | EC | gene rule | PMID
(S)-3-Hydroxybutanoyl-CoA hydro-lyase | H2O + crotonoyl-CoA(4-) <-> (S)-3-hydroxybutanoyl-CoA(4-) | intracellular | 4.2.1.-, 4.2.1.116, 4.2.1.17, 4.2.1.55 | CL2_10530 or CL2_16180 | -
Benzoyl phosphate phosphohydrolase | H2O + Benzoyl phosphate <-> 2 H(+) + benzoate + phosphate | intracellular | 3.6.1.7 | CL2_08020 | -

Genes: CL2_10530, CL2_16180, CL2_08020

Subsystem: Aminobenzoate degradation